Path2Models BMID000000142554: Arachidonic acid metabolism
Organism: Chroococcidiopsis thermalis PCC 7203
1 reaction and 3 genes.
The model assigns no subsystems; reactions are grouped by the KEGG pathway of their KEGG reaction, so a group may be only a fragment of its pathway. Arrows are two-way because the pipeline did not curate directions.

reaction | equation | compartment | EC | gene rule | PMID
(5-Glutamyl)-peptide:amino-acid 5-glutamyltransferase | H(+) + an L-amino acid + leukotriene C4 ⇌ 5-L-glutamyl amino acid + leukotriene D4 | intracellular | 2.3.2.2 | Chro_2891 or Chro_5193 or Chro_5388 | -

Genes: Chro_2891, Chro_5193, Chro_5388